One subsystem of SRR22360815_bin.18 (ParkinsonLab/Chicken_microbiome), a genome-scale metabolic model of an organism or community that the file does not name: 5 reactions and 1 gene.
The model file names no subsystems; reactions are grouped by the subsystem or pathway that their identifiers have in BiGG, VMH, KEGG or MetaCyc, so a group may be only a fragment of its pathway.

- Glucose-1-phosphate <-> D-glucose-6-phosphate in the cytosol. alpha-D-Glucose 1-phosphate 1,6-phosphomutase (EC 5.4.2.2, 2.7.5.1), encoded by k141_113151_338_1705.
- Ribose 1-phosphate <-> ribose-5-phosphate in the cytosol. D-Ribose 1,5-phosphomutase (EC 5.4.2.2, 2.7.5.1), encoded by k141_113151_338_1705.
- alpha-D-Hexose 1-phosphate <-> alpha-D-Hexose 6-phosphate in the cytosol. alpha-D-Hexose 1-phosphate 1,6-phosphomutase (EC 5.4.2.2, 2.7.5.1), encoded by k141_113151_338_1705.
- Glucose-1-phosphate <-> beta-D-Glucose 6-phosphate in the cytosol. alpha-D-glucose 1,6-phosphomutase (EC 5.4.2.2, 2.7.5.1), encoded by k141_113151_338_1705.
- Ribose 1-phosphate <-> alpha-D-Ribose 5-phosphate in the cytosol. D-Ribose 1,5-phosphomutase (EC 5.4.2.2, 2.7.5.1), encoded by k141_113151_338_1705.

Subsystem: sucrose degradation IV (sucrose phosphorylase)